Reactions with no subsystem in Komagataella phaffii GS115 (part 27 of 115)
Subsystem of modelPP_PH20 (edkerk/pcSecYeastSpecies), a genome-scale metabolic model of Komagataella phaffii GS115. It holds 18090 reactions and 849 genes.

5312. PAS chr2-1 0307 M8 GLNG Golgi N linked glycosylation II sec Mnn2pB complex
   GDP-D-mannose + PAS_chr2-1_0307_M8_GNG_G3 -> GDP + PAS_chr2-1_0307_M8_GNG_G4  (Golgi)

5313. PAS chr2-1 0307 M8 GLNG Golgi N linked glycosylation II sec Mnn2pC complex
   GDP-D-mannose + PAS_chr2-1_0307_M8_GNG_G3 -> GDP + PAS_chr2-1_0307_M8_GNG_G4  (Golgi)

5314. PAS_chr2-1_0344 folding into m
   PAS_chr2-1_0344_peptide -> PAS_chr2-1_0344_folding  (mitochondrion)

5315. PAS_chr2-1_0344 Misfolding
   PAS_chr2-1_0344_folding -> PAS_chr2-1_0344_misfolding  (mitochondrion)

5316. PAS_chr2-1_0344 Misfolding
   PAS_chr2-1_0344_misfolding -> PAS_chr2-1_0344_subunit  (mitochondrion)

5317. PAS_chr2-1_0351 folding into vm
   PAS_chr2-1_0351_peptide -> PAS_chr2-1_0351_folding  (vacuolar membrane)

5318. PAS_chr2-1_0351 Misfolding
   PAS_chr2-1_0351_folding -> PAS_chr2-1_0351_misfolding  (vacuolar membrane)

5319. PAS_chr2-1_0351 Misfolding
   PAS_chr2-1_0351_misfolding -> PAS_chr2-1_0351_subunit  (vacuolar membrane)

5320. PAS_chr2-1_0359 folding into m
   PAS_chr2-1_0359_peptide -> PAS_chr2-1_0359_folding  (mitochondrion)

5321. PAS_chr2-1_0359 Misfolding
   PAS_chr2-1_0359_folding -> PAS_chr2-1_0359_misfolding  (mitochondrion)

5322. PAS_chr2-1_0359 Misfolding
   PAS_chr2-1_0359_misfolding -> PAS_chr2-1_0359_subunit  (mitochondrion)

5323. PAS_chr2-1_0363 folding into m
   PAS_chr2-1_0363_peptide -> PAS_chr2-1_0363_folding  (mitochondrion)

5324. PAS_chr2-1_0363 Misfolding
   PAS_chr2-1_0363_folding -> PAS_chr2-1_0363_misfolding  (mitochondrion)

5325. PAS_chr2-1_0363 Misfolding
   PAS_chr2-1_0363_misfolding -> PAS_chr2-1_0363_subunit  (mitochondrion)

5326. PAS_chr2-1_0383 folding into m
   PAS_chr2-1_0383_peptide -> PAS_chr2-1_0383_folding  (mitochondrion)

5327. PAS_chr2-1_0383 Misfolding
   PAS_chr2-1_0383_folding -> PAS_chr2-1_0383_misfolding  (mitochondrion)

5328. PAS_chr2-1_0383 Misfolding
   PAS_chr2-1_0383_misfolding -> PAS_chr2-1_0383_subunit  (mitochondrion)

5329. PAS_chr2-1_0395 folding into n
   PAS_chr2-1_0395_peptide -> PAS_chr2-1_0395_folding  (nucleus)

5330. PAS_chr2-1_0395 Misfolding
   PAS_chr2-1_0395_folding -> PAS_chr2-1_0395_misfolding  (nucleus)

5331. PAS_chr2-1_0395 Misfolding
   PAS_chr2-1_0395_misfolding -> PAS_chr2-1_0395_subunit  (nucleus)

5332. PAS_chr2-1_0396 folding into m
   PAS_chr2-1_0396_peptide -> PAS_chr2-1_0396_folding  (mitochondrion)

5333. PAS_chr2-1_0396 Misfolding
   PAS_chr2-1_0396_folding -> PAS_chr2-1_0396_misfolding  (mitochondrion)

5334. PAS_chr2-1_0396 Misfolding
   PAS_chr2-1_0396_misfolding -> PAS_chr2-1_0396_subunit  (mitochondrion)

5335. PAS_chr2-1_0400 folding into m
   PAS_chr2-1_0400_peptide -> PAS_chr2-1_0400_folding  (mitochondrion)

5336. PAS_chr2-1_0400 Misfolding
   PAS_chr2-1_0400_folding -> PAS_chr2-1_0400_misfolding  (mitochondrion)

5337. PAS_chr2-1_0400 Misfolding
   PAS_chr2-1_0400_misfolding -> PAS_chr2-1_0400_subunit  (mitochondrion)

5338. PAS chr2-1 0409 ERAD misfold sec Kar2p complex
   10 ATP + 10 H2O + PAS_chr2-1_0409 -> 10 ADP + 10 Phosphate + 10 H+ + PAS_chr2-1_0409_misf  (endoplasmic reticulum)

5339. PAS_chr2-1_0409_ERAD2B
   PAS_chr2-1_0409_misf -> PAS_chr2-1_0409_misf_G1  (endoplasmic reticulum)

5340. PAS_chr2-1_0409_ER no real function3
   PAS_chr2-1_0409_misf_G1 -> PAS_chr2-1_0409_misf_G2  (endoplasmic reticulum)

5341. PAS_chr2-1_0409_ER no real function4
   PAS_chr2-1_0409_misf_G2 -> PAS_chr2-1_0409_misf_G3  (endoplasmic reticulum)

5342. PAS chr2-1 0409 GPImisfoldII
   PAS_chr2-1_0409_misf_G3 -> PAS_chr2-1_0409_misf_G4  (endoplasmic reticulum)

5343. PAS chr2-1 0409 sec Ubc6p Ubc7p Hrd1p Hrd3p Der1p complex
   PAS_chr2-1_0409_misf_G4 -> PAS_chr2-1_0409_misf_G5  (endoplasmic reticulum)

5344. PAS_chr2-1_0409_ERADM2_sec_Ubc6p_Ubc7p_Doa10p_complex
   PAS_chr2-1_0409_misf_G4 -> PAS_chr2-1_0409_misf_G5  (endoplasmic reticulum)

5345. PAS_chr2-1_0409_cycle_accumulation
   PAS_chr2-1_0409_misf -> PAS_chr2-1_0409_misf2  (endoplasmic reticulum)

5346. PAS chr2-1 0409 cycle accumulation sec acc kar2p complex
   100 ATP + 100 H2O + PAS_chr2-1_0409_misf2 -> 100 ADP + 100 Phosphate + 100 H+ + PAS_chr2-1_0409_misfolding_acc  (endoplasmic reticulum)

5347. PAS chr2-1 0409 ERAD sec Dsk2p Rad23p Uba1p complex
   PAS_chr2-1_0409_misf_G6 -> PAS_chr2-1_0409_misfolding  (cytoplasm)

5348. PAS_chr2-1_0409_degradation_misfolding_c
   PAS_chr2-1_0409_misfolding -> PAS_chr2-1_0409_subunit  (cytoplasm)

5349. r_PAS_chr2-1_0409_subunit_degradation
   486 H2O + 486 ATP + PAS_chr2-1_0409_subunit -> 486 H+ + 486 Phosphate + 12 L-Glutamine + 16 L-Glutamate + 486 ADP + 18 L-Methionine + 23 L-Serine + 19 L-Alanine + 25 L-Aspartate + 17 Glycine + 18 L-Asparagine + 14 L-Arginine + 11 L-Tryptophan + 24 L-Phenylalanine + 23 L-Lysine + 15 L-Tyrosine + 10 L-Threonine + 7 L-Cysteine + 50 L-Leucine + 13 L-Histidine + 24 L-Valine + 16 L-Proline + 20 L-Isoleucine  (cytoplasm)

5350. PAS_chr2-1_0409_COPII_TransM_ERGL1B_sec_Sec12p_Sar1p_Sec23p_Sec24p_Bet1p_Bos1p_complex Pre budding complex forming for soluble proteins
   H2O + GTP + PAS_chr2-1_0409 -> Phosphate + H+ + GDP + PAS_chr2-1_0409_COP_coated  (endoplasmic reticulum)

5351. PAS_chr2-1_0409_COPII_TransM_ERGL1B_sec_Sec12p_Sar1p_Shl23p_Lst1p_Bet1p_Bos1p_complex Pre budding complex forming for soluble proteins
   H2O + GTP + PAS_chr2-1_0409 -> Phosphate + H+ + GDP + PAS_chr2-1_0409_COP_coated  (endoplasmic reticulum)

5352. PAS_chr2-1_0409 Mature
   PAS_chr2-1_0409 -> PAS_chr2-1_0409_mature  (Golgi)

5353. PAS_chr2-1_0419_degradation_misfolding_c
   PAS_chr2-1_0419_misfolding -> PAS_chr2-1_0419_subunit  (cytoplasm)

5354. r_PAS_chr2-1_0419_subunit_degradation
   448 H2O + 448 ATP + PAS_chr2-1_0419_subunit -> 448 H+ + 448 Phosphate + 11 L-Glutamine + 13 L-Glutamate + 448 ADP + 7 L-Methionine + 28 L-Serine + 20 L-Alanine + 12 L-Aspartate + 27 Glycine + 15 L-Asparagine + 15 L-Arginine + 2 L-Tryptophan + 21 L-Phenylalanine + 27 L-Lysine + 17 L-Tyrosine + 23 L-Threonine + 4 L-Cysteine + 34 L-Leucine + 8 L-Histidine + 16 L-Valine + 11 L-Proline + 35 L-Isoleucine  (cytoplasm)

5355. PAS chr2-1 0419 OG M1 M8 GLNG Golgi N linked glycosylation I sec Och1p complex
   2 GDP-D-mannose + PAS_chr2-1_0419_OG_M1_M8 -> 2 GDP + PAS_chr2-1_0419_OG_M1_M8_GNG_G1  (Golgi)

5356. PAS chr2-1 0419 OG M1 M8 GLNG Golgi N linked glycosylation II sec MPOLI complex
   3.6 GDP-D-mannose + PAS_chr2-1_0419_OG_M1_M8_GNG_G1 -> 3.6 GDP + PAS_chr2-1_0419_OG_M1_M8_GNG_G2  (Golgi)

5357. PAS chr2-1 0419 OG M1 M8 GLNG Golgi N linked glycosylation III sec MPoLII complex
   12 GDP-D-mannose + PAS_chr2-1_0419_OG_M1_M8_GNG_G2 -> 12 GDP + PAS_chr2-1_0419_OG_M1_M8_GNG_G3  (Golgi)

5358. PAS chr2-1 0419 OG M1 M8 GLNG Golgi N linked glycosylation II sec Mnn2pA complex
   0.4 GDP-D-mannose + PAS_chr2-1_0419_OG_M1_M8_GNG_G3 -> 0.4 GDP + PAS_chr2-1_0419_OG_M1_M8_GNG_G4  (Golgi)

5359. PAS chr2-1 0419 OG M1 M8 GNG G4 GLOG Golgi O linked manosylation I sec KTR complex
   2 GDP-D-mannose + PAS_chr2-1_0419_OG_M1_M8_GNG_G4 -> 2 GDP + PAS_chr2-1_0419_OG_M1_M8_GNG_G4_GOG_G1  (Golgi)

5360. PAS_chr2-1_0419_OG_M1_M8_GNG_G4_GOG_G1 Mature
   PAS_chr2-1_0419_OG_M1_M8_GNG_G4_GOG_G1 -> PAS_chr2-1_0419_OG_M1_M8_GNG_G4_GOG_G1_mature  (Golgi)

5361. PAS chr2-1 0419 OG M1 M8 GLNG Golgi N linked glycosylation II sec Mnn2pB complex
   0.4 GDP-D-mannose + PAS_chr2-1_0419_OG_M1_M8_GNG_G3 -> 0.4 GDP + PAS_chr2-1_0419_OG_M1_M8_GNG_G4  (Golgi)

5362. PAS chr2-1 0419 OG M1 M8 GLNG Golgi N linked glycosylation II sec Mnn2pC complex
   0.4 GDP-D-mannose + PAS_chr2-1_0419_OG_M1_M8_GNG_G3 -> 0.4 GDP + PAS_chr2-1_0419_OG_M1_M8_GNG_G4  (Golgi)

5363. PAS chr2-1 0423 ERAD misfold sec Kar2p complex
   11 ATP + 11 H2O + PAS_chr2-1_0423 -> 11 ADP + 11 Phosphate + 11 H+ + PAS_chr2-1_0423_misf  (endoplasmic reticulum)

5364. PAS_chr2-1_0423_ERAD2B
   PAS_chr2-1_0423_misf -> PAS_chr2-1_0423_misf_G1  (endoplasmic reticulum)

5365. PAS_chr2-1_0423_ER no real function3
   PAS_chr2-1_0423_misf_G1 -> PAS_chr2-1_0423_misf_G2  (endoplasmic reticulum)

5366. PAS_chr2-1_0423_ER no real function4
   PAS_chr2-1_0423_misf_G2 -> PAS_chr2-1_0423_misf_G3  (endoplasmic reticulum)

5367. PAS chr2-1 0423 GPImisfoldII
   PAS_chr2-1_0423_misf_G3 -> PAS_chr2-1_0423_misf_G4  (endoplasmic reticulum)

5368. PAS chr2-1 0423 sec Ubc6p Ubc7p Hrd1p Hrd3p Der1p complex
   PAS_chr2-1_0423_misf_G4 -> PAS_chr2-1_0423_misf_G5  (endoplasmic reticulum)

5369. PAS_chr2-1_0423_ERADM2_sec_Ubc6p_Ubc7p_Doa10p_complex
   PAS_chr2-1_0423_misf_G4 -> PAS_chr2-1_0423_misf_G5  (endoplasmic reticulum)

5370. PAS_chr2-1_0423_cycle_accumulation
   PAS_chr2-1_0423_misf -> PAS_chr2-1_0423_misf2  (endoplasmic reticulum)

5371. PAS chr2-1 0423 cycle accumulation sec acc kar2p complex
   110 ATP + 110 H2O + PAS_chr2-1_0423_misf2 -> 110 ADP + 110 Phosphate + 110 H+ + PAS_chr2-1_0423_misfolding_acc  (endoplasmic reticulum)

5372. PAS chr2-1 0423 ERAD sec Dsk2p Rad23p Uba1p complex
   PAS_chr2-1_0423_misf_G6 -> PAS_chr2-1_0423_misfolding  (cytoplasm)

5373. PAS_chr2-1_0423_degradation_misfolding_c
   PAS_chr2-1_0423_misfolding -> PAS_chr2-1_0423_subunit  (cytoplasm)

5374. r_PAS_chr2-1_0423_subunit_degradation
   534 H2O + 534 ATP + PAS_chr2-1_0423_subunit -> 534 H+ + 534 Phosphate + 16 L-Glutamine + 34 L-Glutamate + 534 ADP + 3 L-Methionine + 38 L-Serine + 23 L-Alanine + 25 L-Aspartate + 21 Glycine + 28 L-Asparagine + 9 L-Arginine + 8 L-Tryptophan + 27 L-Phenylalanine + 20 L-Lysine + 19 L-Tyrosine + 20 L-Threonine + 37 L-Leucine + 7 L-Histidine + 34 L-Valine + 15 L-Proline + 28 L-Isoleucine  (cytoplasm)

5375. PAS_chr2-1_0423_COPII_TransM_ERGL1B_sec_Sec12p_Sar1p_Sec23p_Sec24p_Bet1p_Bos1p_complex Pre budding complex forming for soluble proteins
   H2O + GTP + PAS_chr2-1_0423 -> Phosphate + H+ + GDP + PAS_chr2-1_0423_COP_coated  (endoplasmic reticulum)

5376. PAS_chr2-1_0423_COPII_TransM_ERGL1B_sec_Sec12p_Sar1p_Shl23p_Lst1p_Bet1p_Bos1p_complex Pre budding complex forming for soluble proteins
   H2O + GTP + PAS_chr2-1_0423 -> Phosphate + H+ + GDP + PAS_chr2-1_0423_COP_coated  (endoplasmic reticulum)

5377. PAS_chr2-1_0423 Mature
   PAS_chr2-1_0423 -> PAS_chr2-1_0423_mature  (Golgi)

5378. PAS chr2-1 0454 ERAD misfold sec Kar2p complex
   10 ATP + 10 H2O + PAS_chr2-1_0454 -> 10 ADP + 10 Phosphate + 10 H+ + PAS_chr2-1_0454_misf  (endoplasmic reticulum)

5379. PAS_chr2-1_0454_ERAD2B
   PAS_chr2-1_0454_misf -> PAS_chr2-1_0454_misf_G1  (endoplasmic reticulum)

5380. PAS_chr2-1_0454_ER no real function3
   PAS_chr2-1_0454_misf_G1 -> PAS_chr2-1_0454_misf_G2  (endoplasmic reticulum)

5381. PAS_chr2-1_0454_ER no real function4
   PAS_chr2-1_0454_misf_G2 -> PAS_chr2-1_0454_misf_G3  (endoplasmic reticulum)

5382. PAS chr2-1 0454 GPImisfoldII
   PAS_chr2-1_0454_misf_G3 -> PAS_chr2-1_0454_misf_G4  (endoplasmic reticulum)

5383. PAS_chr2-1_0454_Survaliancecplx formation of misfoled protein_Yos9p_Hrd3p_Hrd1p_Usa1p_Der1p
   PAS_chr2-1_0454_misf_G4 -> PAS_chr2-1_0454_misf_G5  (endoplasmic reticulum)

5384. PAS_chr2-1_0454_cycle_accumulation
   PAS_chr2-1_0454_misf -> PAS_chr2-1_0454_misf2  (endoplasmic reticulum)

5385. PAS chr2-1 0454 cycle accumulation sec acc kar2p complex
   100 ATP + 100 H2O + PAS_chr2-1_0454_misf2 -> 100 ADP + 100 Phosphate + 100 H+ + PAS_chr2-1_0454_misfolding_acc  (endoplasmic reticulum)

5386. PAS chr2-1 0454 ERAD sec Dsk2p Rad23p Uba1p complex
   PAS_chr2-1_0454_misf_G6 -> PAS_chr2-1_0454_misfolding  (cytoplasm)

5387. PAS_chr2-1_0454_degradation_misfolding_c
   PAS_chr2-1_0454_misfolding -> PAS_chr2-1_0454_subunit  (cytoplasm)

5388. r_PAS_chr2-1_0454_subunit_degradation
   517 H2O + 517 ATP + PAS_chr2-1_0454_subunit -> 517 H+ + 517 Phosphate + 20 L-Glutamine + 24 L-Glutamate + 517 ADP + 4 L-Methionine + 21 L-Serine + 22 L-Alanine + 41 L-Aspartate + 32 Glycine + 19 L-Asparagine + 17 L-Arginine + 16 L-Tryptophan + 19 L-Phenylalanine + 17 L-Lysine + 24 L-Tyrosine + 12 L-Threonine + 7 L-Cysteine + 36 L-Leucine + 10 L-Histidine + 22 L-Valine + 16 L-Proline + 20 L-Isoleucine  (cytoplasm)

5389. PAS_chr2-1_0454_s_COPII_normal_ERGL1A_sec_Sec12p_Sar1p_Sec23p_Sec24p_Erv29p_Bet1p_Bos1p_complex Pre budding complex forming for soluble proteins
   H2O + GTP + PAS_chr2-1_0454 -> Phosphate + H+ + GDP + PAS_chr2-1_0454_COP_coated  (endoplasmic reticulum)

5390. PAS_chr2-1_0454_s_COPII_normal_ERGL1A_sec_Sec12p_Sar1p_Shl23p_Lst1p_Erv29p_Bet1p_Bos1p_complex Pre budding complex forming for soluble proteins
   H2O + GTP + PAS_chr2-1_0454 -> Phosphate + H+ + GDP + PAS_chr2-1_0454_COP_coated  (endoplasmic reticulum)

5391. PAS_chr2-1_0454 Mature
   PAS_chr2-1_0454 -> PAS_chr2-1_0454_mature  (Golgi)

5392. PAS_chr2-1_0456 folding into m
   PAS_chr2-1_0456_peptide -> PAS_chr2-1_0456_folding  (mitochondrion)

5393. PAS_chr2-1_0456 Misfolding
   PAS_chr2-1_0456_folding -> PAS_chr2-1_0456_misfolding  (mitochondrion)

5394. PAS_chr2-1_0456 Misfolding
   PAS_chr2-1_0456_misfolding -> PAS_chr2-1_0456_subunit  (mitochondrion)

5395. PAS_chr2-1_0466_degradation_misfolding_c
   PAS_chr2-1_0466_misfolding -> PAS_chr2-1_0466_subunit  (cytoplasm)

5396. r_PAS_chr2-1_0466_subunit_degradation
   889 H2O + 889 ATP + PAS_chr2-1_0466_subunit -> 889 H+ + 889 Phosphate + 24 L-Glutamine + 44 L-Glutamate + 889 ADP + 11 L-Methionine + 54 L-Serine + 44 L-Alanine + 23 L-Aspartate + 39 Glycine + 38 L-Asparagine + 46 L-Arginine + 7 L-Tryptophan + 22 L-Phenylalanine + 29 L-Lysine + 23 L-Tyrosine + 53 L-Threonine + 10 L-Cysteine + 83 L-Leucine + 15 L-Histidine + 44 L-Valine + 37 L-Proline + 39 L-Isoleucine  (cytoplasm)

5397. PAS chr2-1 0466 M8 GLNG Golgi N linked glycosylation I sec Och1p complex
   GDP-D-mannose + PAS_chr2-1_0466_M8 -> GDP + PAS_chr2-1_0466_M8_GNG_G1  (Golgi)

5398. PAS chr2-1 0466 M8 GLNG Golgi N linked glycosylation II sec MPOLI complex
   1.8 GDP-D-mannose + PAS_chr2-1_0466_M8_GNG_G1 -> 1.8 GDP + PAS_chr2-1_0466_M8_GNG_G2  (Golgi)

5399. PAS chr2-1 0466 M8 GLNG Golgi N linked glycosylation III sec MPoLII complex
   6 GDP-D-mannose + PAS_chr2-1_0466_M8_GNG_G2 -> 6 GDP + PAS_chr2-1_0466_M8_GNG_G3  (Golgi)

5400. PAS chr2-1 0466 M8 GLNG Golgi N linked glycosylation II sec Mnn2pA complex
   0.2 GDP-D-mannose + PAS_chr2-1_0466_M8_GNG_G3 -> 0.2 GDP + PAS_chr2-1_0466_M8_GNG_G4  (Golgi)

5401. PAS_chr2-1_0466_M8_GNG_G4 Mature
   PAS_chr2-1_0466_M8_GNG_G4 -> PAS_chr2-1_0466_M8_GNG_G4_mature  (Golgi)

5402. PAS chr2-1 0466 M8 GLNG Golgi N linked glycosylation II sec Mnn2pB complex
   0.2 GDP-D-mannose + PAS_chr2-1_0466_M8_GNG_G3 -> 0.2 GDP + PAS_chr2-1_0466_M8_GNG_G4  (Golgi)

5403. PAS chr2-1 0466 M8 GLNG Golgi N linked glycosylation II sec Mnn2pC complex
   0.2 GDP-D-mannose + PAS_chr2-1_0466_M8_GNG_G3 -> 0.2 GDP + PAS_chr2-1_0466_M8_GNG_G4  (Golgi)

5404. PAS_chr2-1_0489_degradation_misfolding_c
   PAS_chr2-1_0489_misfolding -> PAS_chr2-1_0489_subunit  (cytoplasm)

5405. r_PAS_chr2-1_0489_subunit_degradation
   685 H2O + 685 ATP + PAS_chr2-1_0489_subunit -> 685 H+ + 685 Phosphate + 17 L-Glutamine + 22 L-Glutamate + 685 ADP + 16 L-Methionine + 40 L-Serine + 37 L-Alanine + 15 L-Aspartate + 50 Glycine + 22 L-Asparagine + 16 L-Arginine + 5 L-Tryptophan + 38 L-Phenylalanine + 21 L-Lysine + 10 L-Tyrosine + 35 L-Threonine + 5 L-Cysteine + 49 L-Leucine + 10 L-Histidine + 45 L-Valine + 17 L-Proline + 58 L-Isoleucine  (cytoplasm)

5406. PAS chr2-1 0489 OG M1 M8 GLNG Golgi N linked glycosylation I sec Och1p complex
   GDP-D-mannose + PAS_chr2-1_0489_OG_M1_M8 -> GDP + PAS_chr2-1_0489_OG_M1_M8_GNG_G1  (Golgi)

5407. PAS chr2-1 0489 OG M1 M8 GLNG Golgi N linked glycosylation II sec MPOLI complex
   1.8 GDP-D-mannose + PAS_chr2-1_0489_OG_M1_M8_GNG_G1 -> 1.8 GDP + PAS_chr2-1_0489_OG_M1_M8_GNG_G2  (Golgi)

5408. PAS chr2-1 0489 OG M1 M8 GLNG Golgi N linked glycosylation III sec MPoLII complex
   6 GDP-D-mannose + PAS_chr2-1_0489_OG_M1_M8_GNG_G2 -> 6 GDP + PAS_chr2-1_0489_OG_M1_M8_GNG_G3  (Golgi)

5409. PAS chr2-1 0489 OG M1 M8 GLNG Golgi N linked glycosylation II sec Mnn2pA complex
   0.2 GDP-D-mannose + PAS_chr2-1_0489_OG_M1_M8_GNG_G3 -> 0.2 GDP + PAS_chr2-1_0489_OG_M1_M8_GNG_G4  (Golgi)

5410. PAS chr2-1 0489 OG M1 M8 GNG G4 GLOG Golgi O linked manosylation I sec KTR complex
   2 GDP-D-mannose + PAS_chr2-1_0489_OG_M1_M8_GNG_G4 -> 2 GDP + PAS_chr2-1_0489_OG_M1_M8_GNG_G4_GOG_G1  (Golgi)

5411. PAS_chr2-1_0489_OG_M1_M8_GNG_G4_GOG_G1 Mature
   PAS_chr2-1_0489_OG_M1_M8_GNG_G4_GOG_G1 -> PAS_chr2-1_0489_OG_M1_M8_GNG_G4_GOG_G1_mature  (Golgi)

5412. PAS chr2-1 0489 OG M1 M8 GLNG Golgi N linked glycosylation II sec Mnn2pB complex
   0.2 GDP-D-mannose + PAS_chr2-1_0489_OG_M1_M8_GNG_G3 -> 0.2 GDP + PAS_chr2-1_0489_OG_M1_M8_GNG_G4  (Golgi)

5413. PAS chr2-1 0489 OG M1 M8 GLNG Golgi N linked glycosylation II sec Mnn2pC complex
   0.2 GDP-D-mannose + PAS_chr2-1_0489_OG_M1_M8_GNG_G3 -> 0.2 GDP + PAS_chr2-1_0489_OG_M1_M8_GNG_G4  (Golgi)

5414. PAS_chr2-1_0498_degradation_misfolding_c
   PAS_chr2-1_0498_misfolding -> PAS_chr2-1_0498_subunit  (cytoplasm)

5415. r_PAS_chr2-1_0498_subunit_degradation
   709 H2O + 709 ATP + PAS_chr2-1_0498_subunit -> 709 H+ + 709 Phosphate + 12 L-Glutamine + 23 L-Glutamate + 709 ADP + 9 L-Methionine + 44 L-Serine + 30 L-Alanine + 22 L-Aspartate + 36 Glycine + 23 L-Asparagine + 17 L-Arginine + 7 L-Tryptophan + 36 L-Phenylalanine + 26 L-Lysine + 24 L-Tyrosine + 19 L-Threonine + 3 L-Cysteine + 77 L-Leucine + 6 L-Histidine + 52 L-Valine + 27 L-Proline + 54 L-Isoleucine  (cytoplasm)

5416. PAS chr2-1 0498 M8 GLNG Golgi N linked glycosylation I sec Och1p complex
   GDP-D-mannose + PAS_chr2-1_0498_M8 -> GDP + PAS_chr2-1_0498_M8_GNG_G1  (Golgi)

5417. PAS chr2-1 0498 M8 GLNG Golgi N linked glycosylation II sec MPOLI complex
   1.8 GDP-D-mannose + PAS_chr2-1_0498_M8_GNG_G1 -> 1.8 GDP + PAS_chr2-1_0498_M8_GNG_G2  (Golgi)

5418. PAS chr2-1 0498 M8 GLNG Golgi N linked glycosylation III sec MPoLII complex
   6 GDP-D-mannose + PAS_chr2-1_0498_M8_GNG_G2 -> 6 GDP + PAS_chr2-1_0498_M8_GNG_G3  (Golgi)

5419. PAS chr2-1 0498 M8 GLNG Golgi N linked glycosylation II sec Mnn2pA complex
   0.2 GDP-D-mannose + PAS_chr2-1_0498_M8_GNG_G3 -> 0.2 GDP + PAS_chr2-1_0498_M8_GNG_G4  (Golgi)

5420. PAS_chr2-1_0498_M8_GNG_G4 Mature
   PAS_chr2-1_0498_M8_GNG_G4 -> PAS_chr2-1_0498_M8_GNG_G4_mature  (Golgi)

5421. PAS chr2-1 0498 M8 GLNG Golgi N linked glycosylation II sec Mnn2pB complex
   0.2 GDP-D-mannose + PAS_chr2-1_0498_M8_GNG_G3 -> 0.2 GDP + PAS_chr2-1_0498_M8_GNG_G4  (Golgi)

5422. PAS chr2-1 0498 M8 GLNG Golgi N linked glycosylation II sec Mnn2pC complex
   0.2 GDP-D-mannose + PAS_chr2-1_0498_M8_GNG_G3 -> 0.2 GDP + PAS_chr2-1_0498_M8_GNG_G4  (Golgi)

5423. PAS_chr2-1_0500 folding into n
   PAS_chr2-1_0500_peptide -> PAS_chr2-1_0500_folding  (nucleus)

5424. PAS_chr2-1_0500 Misfolding
   PAS_chr2-1_0500_folding -> PAS_chr2-1_0500_misfolding  (nucleus)

5425. PAS_chr2-1_0500 Misfolding
   PAS_chr2-1_0500_misfolding -> PAS_chr2-1_0500_subunit  (nucleus)

5426. PAS_chr2-1_0506 folding into n
   PAS_chr2-1_0506_peptide -> PAS_chr2-1_0506_folding  (nucleus)

5427. PAS_chr2-1_0506 Misfolding
   PAS_chr2-1_0506_folding -> PAS_chr2-1_0506_misfolding  (nucleus)

5428. PAS_chr2-1_0506 Misfolding
   PAS_chr2-1_0506_misfolding -> PAS_chr2-1_0506_subunit  (nucleus)

5429. PAS_chr2-1_0512 folding into n
   PAS_chr2-1_0512_peptide -> PAS_chr2-1_0512_folding  (nucleus)

5430. PAS_chr2-1_0512 Misfolding
   PAS_chr2-1_0512_folding -> PAS_chr2-1_0512_misfolding  (nucleus)

5431. PAS_chr2-1_0512 Misfolding
   PAS_chr2-1_0512_misfolding -> PAS_chr2-1_0512_subunit  (nucleus)

5432. PAS_chr2-1_0520 folding into n
   PAS_chr2-1_0520_peptide -> PAS_chr2-1_0520_folding  (nucleus)

5433. PAS_chr2-1_0520 Misfolding
   PAS_chr2-1_0520_folding -> PAS_chr2-1_0520_misfolding  (nucleus)

5434. PAS_chr2-1_0520 Misfolding
   PAS_chr2-1_0520_misfolding -> PAS_chr2-1_0520_subunit  (nucleus)

5435. PAS_chr2-1_0530 folding into m
   PAS_chr2-1_0530_peptide -> PAS_chr2-1_0530_folding  (mitochondrion)

5436. PAS_chr2-1_0530 Misfolding
   PAS_chr2-1_0530_folding -> PAS_chr2-1_0530_misfolding  (mitochondrion)

5437. PAS_chr2-1_0530 Misfolding
   PAS_chr2-1_0530_misfolding -> PAS_chr2-1_0530_subunit  (mitochondrion)

5438. PAS_chr2-1_0545 folding into p
   PAS_chr2-1_0545_peptide -> PAS_chr2-1_0545_folding  (peroxisome)

5439. PAS_chr2-1_0545 Misfolding
   PAS_chr2-1_0545_folding -> PAS_chr2-1_0545_misfolding  (peroxisome)

5440. PAS_chr2-1_0545 Misfolding
   PAS_chr2-1_0545_misfolding -> PAS_chr2-1_0545_subunit  (peroxisome)

5441. PAS_chr2-1_0549_degradation_misfolding_c
   PAS_chr2-1_0549_misfolding -> PAS_chr2-1_0549_subunit  (cytoplasm)

5442. r_PAS_chr2-1_0549_subunit_degradation
   683 H2O + 683 ATP + PAS_chr2-1_0549_subunit -> 683 H+ + 683 Phosphate + 13 L-Glutamine + 11 L-Glutamate + 683 ADP + 13 L-Methionine + 39 L-Serine + 35 L-Alanine + 19 L-Aspartate + 22 Glycine + 22 L-Asparagine + 13 L-Arginine + 22 L-Tryptophan + 50 L-Phenylalanine + 22 L-Lysine + 24 L-Tyrosine + 25 L-Threonine + 8 L-Cysteine + 75 L-Leucine + 9 L-Histidine + 32 L-Valine + 28 L-Proline + 45 L-Isoleucine  (cytoplasm)

5443. PAS chr2-1 0549 M8 GLNG Golgi N linked glycosylation I sec Och1p complex
   GDP-D-mannose + PAS_chr2-1_0549_M8 -> GDP + PAS_chr2-1_0549_M8_GNG_G1  (Golgi)

5444. PAS chr2-1 0549 M8 GLNG Golgi N linked glycosylation II sec MPOLI complex
   1.8 GDP-D-mannose + PAS_chr2-1_0549_M8_GNG_G1 -> 1.8 GDP + PAS_chr2-1_0549_M8_GNG_G2  (Golgi)

5445. PAS chr2-1 0549 M8 GLNG Golgi N linked glycosylation III sec MPoLII complex
   6 GDP-D-mannose + PAS_chr2-1_0549_M8_GNG_G2 -> 6 GDP + PAS_chr2-1_0549_M8_GNG_G3  (Golgi)

5446. PAS chr2-1 0549 M8 GLNG Golgi N linked glycosylation II sec Mnn2pA complex
   0.2 GDP-D-mannose + PAS_chr2-1_0549_M8_GNG_G3 -> 0.2 GDP + PAS_chr2-1_0549_M8_GNG_G4  (Golgi)

5447. PAS_chr2-1_0549_M8_GNG_G4 Mature
   PAS_chr2-1_0549_M8_GNG_G4 -> PAS_chr2-1_0549_M8_GNG_G4_mature  (Golgi)

5448. PAS chr2-1 0549 M8 GLNG Golgi N linked glycosylation II sec Mnn2pB complex
   0.2 GDP-D-mannose + PAS_chr2-1_0549_M8_GNG_G3 -> 0.2 GDP + PAS_chr2-1_0549_M8_GNG_G4  (Golgi)

5449. PAS chr2-1 0549 M8 GLNG Golgi N linked glycosylation II sec Mnn2pC complex
   0.2 GDP-D-mannose + PAS_chr2-1_0549_M8_GNG_G3 -> 0.2 GDP + PAS_chr2-1_0549_M8_GNG_G4  (Golgi)

5450. PAS_chr2-1_0554 folding into n
   PAS_chr2-1_0554_peptide -> PAS_chr2-1_0554_folding  (nucleus)

5451. PAS_chr2-1_0554 Misfolding
   PAS_chr2-1_0554_folding -> PAS_chr2-1_0554_misfolding  (nucleus)

5452. PAS_chr2-1_0554 Misfolding
   PAS_chr2-1_0554_misfolding -> PAS_chr2-1_0554_subunit  (nucleus)

5453. PAS_chr2-1_0580_degradation_misfolding_c
   PAS_chr2-1_0580_misfolding -> PAS_chr2-1_0580_subunit  (cytoplasm)

5454. r_PAS_chr2-1_0580_subunit_degradation
   530 H2O + 530 ATP + PAS_chr2-1_0580_subunit -> 530 H+ + 530 Phosphate + 13 L-Glutamine + 28 L-Glutamate + 530 ADP + 10 L-Methionine + 20 L-Serine + 27 L-Alanine + 33 L-Aspartate + 29 Glycine + 12 L-Asparagine + 18 L-Arginine + 5 L-Tryptophan + 19 L-Phenylalanine + 33 L-Lysine + 15 L-Tyrosine + 33 L-Threonine + L-Cysteine + 36 L-Leucine + 5 L-Histidine + 23 L-Valine + 14 L-Proline + 35 L-Isoleucine  (cytoplasm)

5455. PAS chr2-1 0580 M8 GLNG Golgi N linked glycosylation I sec Och1p complex
   2 GDP-D-mannose + PAS_chr2-1_0580_M8 -> 2 GDP + PAS_chr2-1_0580_M8_GNG_G1  (Golgi)

5456. PAS chr2-1 0580 M8 GLNG Golgi N linked glycosylation II sec MPOLI complex
   3.6 GDP-D-mannose + PAS_chr2-1_0580_M8_GNG_G1 -> 3.6 GDP + PAS_chr2-1_0580_M8_GNG_G2  (Golgi)

5457. PAS chr2-1 0580 M8 GLNG Golgi N linked glycosylation III sec MPoLII complex
   12 GDP-D-mannose + PAS_chr2-1_0580_M8_GNG_G2 -> 12 GDP + PAS_chr2-1_0580_M8_GNG_G3  (Golgi)

5458. PAS chr2-1 0580 M8 GLNG Golgi N linked glycosylation II sec Mnn2pA complex
   0.4 GDP-D-mannose + PAS_chr2-1_0580_M8_GNG_G3 -> 0.4 GDP + PAS_chr2-1_0580_M8_GNG_G4  (Golgi)

5459. PAS_chr2-1_0580_M8_GNG_G4 Mature
   PAS_chr2-1_0580_M8_GNG_G4 -> PAS_chr2-1_0580_M8_GNG_G4_mature  (Golgi)

5460. PAS chr2-1 0580 M8 GLNG Golgi N linked glycosylation II sec Mnn2pB complex
   0.4 GDP-D-mannose + PAS_chr2-1_0580_M8_GNG_G3 -> 0.4 GDP + PAS_chr2-1_0580_M8_GNG_G4  (Golgi)

5461. PAS chr2-1 0580 M8 GLNG Golgi N linked glycosylation II sec Mnn2pC complex
   0.4 GDP-D-mannose + PAS_chr2-1_0580_M8_GNG_G3 -> 0.4 GDP + PAS_chr2-1_0580_M8_GNG_G4  (Golgi)

5462. PAS_chr2-1_0580_M8_GNG_G4_mature_GLER3_final demand
   PAS_chr2-1_0580_mature -> PAS_chr2-1_0580_folding  (endoplasmic reticulum)

5463. PAS_chr2-1_0649 folding into vm
   PAS_chr2-1_0649_peptide -> PAS_chr2-1_0649_folding  (vacuolar membrane)

5464. PAS_chr2-1_0649 Misfolding
   PAS_chr2-1_0649_folding -> PAS_chr2-1_0649_misfolding  (vacuolar membrane)

5465. PAS_chr2-1_0649 Misfolding
   PAS_chr2-1_0649_misfolding -> PAS_chr2-1_0649_subunit  (vacuolar membrane)

5466. PAS_chr2-1_0659_degradation_misfolding_c
   PAS_chr2-1_0659_misfolding -> PAS_chr2-1_0659_subunit  (cytoplasm)

5467. r_PAS_chr2-1_0659_subunit_degradation
   747 H2O + 747 ATP + PAS_chr2-1_0659_subunit -> 747 H+ + 747 Phosphate + 6 L-Glutamine + 27 L-Glutamate + 747 ADP + 11 L-Methionine + 44 L-Serine + 49 L-Alanine + 13 L-Aspartate + 48 Glycine + 21 L-Asparagine + 22 L-Arginine + 13 L-Tryptophan + 42 L-Phenylalanine + 23 L-Lysine + 30 L-Tyrosine + 35 L-Threonine + 9 L-Cysteine + 54 L-Leucine + 8 L-Histidine + 38 L-Valine + 22 L-Proline + 61 L-Isoleucine  (cytoplasm)

5468. PAS chr2-1 0659 M8 GLNG Golgi N linked glycosylation I sec Och1p complex
   GDP-D-mannose + PAS_chr2-1_0659_M8 -> GDP + PAS_chr2-1_0659_M8_GNG_G1  (Golgi)

5469. PAS chr2-1 0659 M8 GLNG Golgi N linked glycosylation II sec MPOLI complex
   1.8 GDP-D-mannose + PAS_chr2-1_0659_M8_GNG_G1 -> 1.8 GDP + PAS_chr2-1_0659_M8_GNG_G2  (Golgi)

5470. PAS chr2-1 0659 M8 GLNG Golgi N linked glycosylation III sec MPoLII complex
   6 GDP-D-mannose + PAS_chr2-1_0659_M8_GNG_G2 -> 6 GDP + PAS_chr2-1_0659_M8_GNG_G3  (Golgi)

5471. PAS chr2-1 0659 M8 GLNG Golgi N linked glycosylation II sec Mnn2pA complex
   0.2 GDP-D-mannose + PAS_chr2-1_0659_M8_GNG_G3 -> 0.2 GDP + PAS_chr2-1_0659_M8_GNG_G4  (Golgi)

5472. PAS_chr2-1_0659_M8_GNG_G4 Mature
   PAS_chr2-1_0659_M8_GNG_G4 -> PAS_chr2-1_0659_M8_GNG_G4_mature  (Golgi)

5473. PAS chr2-1 0659 M8 GLNG Golgi N linked glycosylation II sec Mnn2pB complex
   0.2 GDP-D-mannose + PAS_chr2-1_0659_M8_GNG_G3 -> 0.2 GDP + PAS_chr2-1_0659_M8_GNG_G4  (Golgi)

5474. PAS chr2-1 0659 M8 GLNG Golgi N linked glycosylation II sec Mnn2pC complex
   0.2 GDP-D-mannose + PAS_chr2-1_0659_M8_GNG_G3 -> 0.2 GDP + PAS_chr2-1_0659_M8_GNG_G4  (Golgi)

5475. PAS chr2-1 0661 ERAD misfold sec Kar2p complex
   47 ATP + 47 H2O + PAS_chr2-1_0661 -> 47 ADP + 47 Phosphate + 47 H+ + PAS_chr2-1_0661_misf  (endoplasmic reticulum)

5476. PAS_chr2-1_0661_ERAD2B
   PAS_chr2-1_0661_misf -> PAS_chr2-1_0661_misf_G1  (endoplasmic reticulum)

5477. PAS_chr2-1_0661_ER no real function3
   PAS_chr2-1_0661_misf_G1 -> PAS_chr2-1_0661_misf_G2  (endoplasmic reticulum)

5478. PAS_chr2-1_0661_ER no real function4
   PAS_chr2-1_0661_misf_G2 -> PAS_chr2-1_0661_misf_G3  (endoplasmic reticulum)

5479. PAS chr2-1 0661 GPImisfoldII
   PAS_chr2-1_0661_misf_G3 -> PAS_chr2-1_0661_misf_G4  (endoplasmic reticulum)

5480. PAS chr2-1 0661 sec Ubc6p Ubc7p Hrd1p Hrd3p Der1p complex
   PAS_chr2-1_0661_misf_G4 -> PAS_chr2-1_0661_misf_G5  (endoplasmic reticulum)

5481. PAS_chr2-1_0661_ERADM2_sec_Ubc6p_Ubc7p_Doa10p_complex
   PAS_chr2-1_0661_misf_G4 -> PAS_chr2-1_0661_misf_G5  (endoplasmic reticulum)

5482. PAS_chr2-1_0661_cycle_accumulation
   PAS_chr2-1_0661_misf -> PAS_chr2-1_0661_misf2  (endoplasmic reticulum)

5483. PAS chr2-1 0661 cycle accumulation sec acc kar2p complex
   470 ATP + 470 H2O + PAS_chr2-1_0661_misf2 -> 470 ADP + 470 Phosphate + 470 H+ + PAS_chr2-1_0661_misfolding_acc  (endoplasmic reticulum)

5484. PAS chr2-1 0661 ERAD sec Dsk2p Rad23p Uba1p complex
   PAS_chr2-1_0661_misf_G6 -> PAS_chr2-1_0661_misfolding  (cytoplasm)

5485. PAS_chr2-1_0661_degradation_misfolding_c
   PAS_chr2-1_0661_misfolding -> PAS_chr2-1_0661_subunit  (cytoplasm)

5486. r_PAS_chr2-1_0661_subunit_degradation
   2441 H2O + 2441 ATP + PAS_chr2-1_0661_subunit -> 2441 H+ + 2441 Phosphate + 78 L-Glutamine + 98 L-Glutamate + 2441 ADP + 52 L-Methionine + 120 L-Serine + 142 L-Alanine + 87 L-Aspartate + 119 Glycine + 86 L-Asparagine + 114 L-Arginine + 40 L-Tryptophan + 116 L-Phenylalanine + 72 L-Lysine + 100 L-Tyrosine + 94 L-Threonine + 29 L-Cysteine + 179 L-Leucine + 41 L-Histidine + 107 L-Valine + 84 L-Proline + 121 L-Isoleucine  (cytoplasm)

5487. PAS_chr2-1_0661_COPII_TransM_ERGL1B_sec_Sec12p_Sar1p_Sec23p_Sec24p_Bet1p_Bos1p_complex Pre budding complex forming for soluble proteins
   H2O + GTP + PAS_chr2-1_0661 -> Phosphate + H+ + GDP + PAS_chr2-1_0661_COP_coated  (endoplasmic reticulum)

5488. PAS_chr2-1_0661_COPII_TransM_ERGL1B_sec_Sec12p_Sar1p_Shl23p_Lst1p_Bet1p_Bos1p_complex Pre budding complex forming for soluble proteins
   H2O + GTP + PAS_chr2-1_0661 -> Phosphate + H+ + GDP + PAS_chr2-1_0661_COP_coated  (endoplasmic reticulum)

5489. PAS_chr2-1_0661 Mature
   PAS_chr2-1_0661 -> PAS_chr2-1_0661_mature  (Golgi)

5490. PAS_chr2-1_0668 folding into vm
   PAS_chr2-1_0668_peptide -> PAS_chr2-1_0668_folding  (vacuolar membrane)

5491. PAS_chr2-1_0668 Misfolding
   PAS_chr2-1_0668_folding -> PAS_chr2-1_0668_misfolding  (vacuolar membrane)

5492. PAS_chr2-1_0668 Misfolding
   PAS_chr2-1_0668_misfolding -> PAS_chr2-1_0668_subunit  (vacuolar membrane)

5493. PAS_chr2-1_0673 folding into m
   PAS_chr2-1_0673_peptide -> PAS_chr2-1_0673_folding  (mitochondrion)

5494. PAS_chr2-1_0673 Misfolding
   PAS_chr2-1_0673_folding -> PAS_chr2-1_0673_misfolding  (mitochondrion)

5495. PAS_chr2-1_0673 Misfolding
   PAS_chr2-1_0673_misfolding -> PAS_chr2-1_0673_subunit  (mitochondrion)

5496. PAS_chr2-1_0687_degradation_misfolding_c
   PAS_chr2-1_0687_misfolding -> PAS_chr2-1_0687_subunit  (cytoplasm)

5497. r_PAS_chr2-1_0687_subunit_degradation
   178 H2O + 178 ATP + PAS_chr2-1_0687_subunit -> 178 H+ + 178 Phosphate + 2 L-Glutamine + 3 L-Glutamate + 178 ADP + 6 L-Methionine + 10 L-Serine + 13 L-Alanine + 3 L-Aspartate + 22 Glycine + 3 L-Asparagine + 2 L-Arginine + 7 L-Phenylalanine + 4 L-Lysine + 4 L-Tyrosine + 3 L-Threonine + 3 L-Cysteine + 18 L-Leucine + 2 L-Histidine + 13 L-Valine + 4 L-Proline + 16 L-Isoleucine  (cytoplasm)

5498. PAS chr2-1 0687 M8 GLNG Golgi N linked glycosylation I sec Och1p complex
   GDP-D-mannose + PAS_chr2-1_0687_M8 -> GDP + PAS_chr2-1_0687_M8_GNG_G1  (Golgi)

5499. PAS chr2-1 0687 M8 GLNG Golgi N linked glycosylation II sec MPOLI complex
   1.8 GDP-D-mannose + PAS_chr2-1_0687_M8_GNG_G1 -> 1.8 GDP + PAS_chr2-1_0687_M8_GNG_G2  (Golgi)

5500. PAS chr2-1 0687 M8 GLNG Golgi N linked glycosylation III sec MPoLII complex
   6 GDP-D-mannose + PAS_chr2-1_0687_M8_GNG_G2 -> 6 GDP + PAS_chr2-1_0687_M8_GNG_G3  (Golgi)

5501. PAS chr2-1 0687 M8 GLNG Golgi N linked glycosylation II sec Mnn2pA complex
   0.2 GDP-D-mannose + PAS_chr2-1_0687_M8_GNG_G3 -> 0.2 GDP + PAS_chr2-1_0687_M8_GNG_G4  (Golgi)

5502. PAS_chr2-1_0687_M8_GNG_G4 Mature
   PAS_chr2-1_0687_M8_GNG_G4 -> PAS_chr2-1_0687_M8_GNG_G4_mature  (Golgi)

5503. PAS chr2-1 0687 M8 GLNG Golgi N linked glycosylation II sec Mnn2pB complex
   0.2 GDP-D-mannose + PAS_chr2-1_0687_M8_GNG_G3 -> 0.2 GDP + PAS_chr2-1_0687_M8_GNG_G4  (Golgi)

5504. PAS chr2-1 0687 M8 GLNG Golgi N linked glycosylation II sec Mnn2pC complex
   0.2 GDP-D-mannose + PAS_chr2-1_0687_M8_GNG_G3 -> 0.2 GDP + PAS_chr2-1_0687_M8_GNG_G4  (Golgi)

5505. PAS_chr2-1_0692_degradation_misfolding_c
   PAS_chr2-1_0692_misfolding -> PAS_chr2-1_0692_subunit  (cytoplasm)

5506. r_PAS_chr2-1_0692_subunit_degradation
   392 H2O + 392 ATP + PAS_chr2-1_0692_subunit -> 392 H+ + 392 Phosphate + 16 L-Glutamine + 5 L-Glutamate + 392 ADP + 9 L-Methionine + 37 L-Serine + 18 L-Alanine + 7 L-Aspartate + 18 Glycine + 9 L-Asparagine + 7 L-Arginine + 2 L-Tryptophan + 19 L-Phenylalanine + 18 L-Lysine + 12 L-Tyrosine + 12 L-Threonine + 5 L-Cysteine + 45 L-Leucine + 2 L-Histidine + 23 L-Valine + 12 L-Proline + 27 L-Isoleucine  (cytoplasm)

5507. PAS chr2-1 0692 M8 GLNG Golgi N linked glycosylation I sec Och1p complex
   GDP-D-mannose + PAS_chr2-1_0692_M8 -> GDP + PAS_chr2-1_0692_M8_GNG_G1  (Golgi)

5508. PAS chr2-1 0692 M8 GLNG Golgi N linked glycosylation II sec MPOLI complex
   1.8 GDP-D-mannose + PAS_chr2-1_0692_M8_GNG_G1 -> 1.8 GDP + PAS_chr2-1_0692_M8_GNG_G2  (Golgi)

5509. PAS chr2-1 0692 M8 GLNG Golgi N linked glycosylation III sec MPoLII complex
   6 GDP-D-mannose + PAS_chr2-1_0692_M8_GNG_G2 -> 6 GDP + PAS_chr2-1_0692_M8_GNG_G3  (Golgi)

5510. PAS chr2-1 0692 M8 GLNG Golgi N linked glycosylation II sec Mnn2pA complex
   0.2 GDP-D-mannose + PAS_chr2-1_0692_M8_GNG_G3 -> 0.2 GDP + PAS_chr2-1_0692_M8_GNG_G4  (Golgi)

5511. PAS_chr2-1_0692_M8_GNG_G4 Mature
   PAS_chr2-1_0692_M8_GNG_G4 -> PAS_chr2-1_0692_M8_GNG_G4_mature  (Golgi)

5512. PAS chr2-1 0692 M8 GLNG Golgi N linked glycosylation II sec Mnn2pB complex
   0.2 GDP-D-mannose + PAS_chr2-1_0692_M8_GNG_G3 -> 0.2 GDP + PAS_chr2-1_0692_M8_GNG_G4  (Golgi)

5513. PAS chr2-1 0692 M8 GLNG Golgi N linked glycosylation II sec Mnn2pC complex
   0.2 GDP-D-mannose + PAS_chr2-1_0692_M8_GNG_G3 -> 0.2 GDP + PAS_chr2-1_0692_M8_GNG_G4  (Golgi)

5514. PAS_chr2-1_0694 folding into n
   PAS_chr2-1_0694_peptide -> PAS_chr2-1_0694_folding  (nucleus)

5515. PAS_chr2-1_0694 Misfolding
   PAS_chr2-1_0694_folding -> PAS_chr2-1_0694_misfolding  (nucleus)

5516. PAS_chr2-1_0694 Misfolding
   PAS_chr2-1_0694_misfolding -> PAS_chr2-1_0694_subunit  (nucleus)